A KEGG organism pathway
Organism: Methanococcus maripaludis S2 (Prokaryotes > Archaea > Methanobacteriota > Methanococcus)
The steps and any description are KEGG's general ones. This genome's genes are matched to them by orthology.

Reactions
* ADP-glucose => Amylose. ADP-glucose + Amylose <=> ADP + Amylose (R02421, EC 2.4.1.21). Catalysed by starch synthase: glgA (MMP1294).
* D-Glucose 1-phosphate => UDP-glucose. UTP + D-Glucose 1-phosphate <=> Diphosphate + UDP-glucose (R00289, EC 2.7.7.9). Catalysed by UTP--glucose-1-phosphate uridylyltransferase: MMP1091.
* Starch => D-Glucose 1-phosphate. Starch + Orthophosphate <=> Amylose + D-Glucose 1-phosphate (R02111, EC 2.4.1.1). Catalysed by glycogen phosphorylase: glgP (MMP1220).
* D-Glucose 6-phosphate <=> D-Fructose 6-phosphate (R00771, EC 5.3.1.9). Catalysed by glucose-6-phosphate isomerase: MMP1295.
* Starch <=> Dextrin + Maltose (R02112, EC 3.2.1.1). Catalysed by alpha-amylase: MMP1291.
* Maltodextrin => Maltose. Maltodextrin + H2O <=> Maltose (R11262, EC 3.2.1.1). Catalysed by alpha-amylase: MMP1291.

Name of this pathway: Starch and sucrose metabolism - Methanococcus maripaludis S2
KEGG pathway mmp00500
Class: Metabolism > Carbohydrate metabolism
